One subsystem of reduced_model_WT_P2_Bio141_with_exchange_reactions (LewisLabUCSD/iCHO3K), a genome-scale metabolic model of an organism or community that the file does not name: 250 reactions.

Boundary reactions, extracellular space, both ways: cholesteryl docosahexanoate, cholesterol-ester (22:6, delta 4,7,10,13,16,19); 11-deoxycortisol; 11-deoxycorticosterone; 17alpha-hydroxypregnenolone; 1-alpha,25-dihydroxyvitamin d3; 3,4-dihydroxyphenylethanol; 7-ketolithocholate; 5alpha-pregnane-3,20-dione; 2-methoxyestrone; 2-methoxyestradiol-17beta; 17alpha-hydroxypregnenolone sulfate; 11-Dehydro-thromboxane B2; 5alpha-androstane-3alpha,17beta-diol; allopregnanolone; 7,8-dihydrobiopterin; 5,15-dihete; dopamine-3-o-glucuronide; dopamine-4-o-glucuronide; 16alpha-hydroxydehydroepiandrosterone; 5-s-cysteinylglycine dopa; glutarate; ldl (low-density lipoprotein); ldl-remnant (low-density lipoprotein); homovanillate; n-acetylneuraminate; n-acetylneuraminosyl-d-galactosyl-n-acetyl-d-galactosaminyl-(n-acetylneuraminosyl)-d-galactosyl-d-glucosylceramide dianion; gd2; gm1b; keto-phenylpyruvate; pregnenolone; 10-formyltetrahydrofolate; 10-formyltetrahydrofolate-[glu](7); 1 methylnicotinamide c7h9n2o; 2 hydroxybutyrate c4h7o3; 2-hydroxyphenylacetate; 3,4-dihydroxyphenylethyleneglycol; 3,4-dihydroxy-l-phenylalanine; L-Dopa; 3',5'-cyclic gmp; 3-methylimidazoleacetic acid; 4-aminobutanal; trans 4 hydroxy l proline c5h9no3; 4-methylpentanal; 4mtolbutamide c; 5-formyltetrahydrofolate; 5-methyltetrahydrofolate; 5-oxoproline; heptaglutamyl folate (dhf); heptaglutamyl folate (thf); acetate; Acetone; n-acetyl-d-glucosamine; adenosine; 1-alkyl 2-lysoglycerol 3-phosphocholine; beta-alanine; l-alanine; d-alanyl-d-alanine; aldstrn c; anthranilate; aquacob(iii)alamin; l-arabinose; l-argininium(1+); l-asparagine; d-aspartate(1-); l-aspartate(1-); (r)-3-hydroxybutanoate; bilirubin beta-diglucuronide; biocyt c; biotin; beta-tocopherol; (5z,9e,14z)-(8xi,11r,12s)-11,12-epoxy-8-hydroxyicosa-5,9,14-trienoate; camp c10h11n5o6p; alloxan; alpha-Cehc; gama-carboxyethyl-hydroxychroman; spermine dialdehyde; spermidine dialdehyde; hypochlorous acid; alpha-cehc-glucuronide; gama-cehc-glucuronide; citrate; chloride; cmp c9h12n3o8p; carbon monoxide; coumarin; 2h-1-benzopyran-2-one; coproporphyrinogen i; creatine cytosol; cervonic acid, c22:6 n-3; cytosine; chondroitin sulfate e (galnac4,6dis-glca) proteoglycan; hydrogen cyanide; l-cysteine; deoxycytidine; dgmp c10h12n5o7p; dgtp c10h12n5o13p3; dihydroxyacetone; dihydroxyacetone phosphate; 7,8-dihydrofolate; digalactosylceramidesulfate; 2,6 dimethylheptanoyl carnitine; deoxyuridine; ebastine c; hydroxylated ebastine; 17beta-estradiol 3-glucosiduronic acid; ethanol; iron (fe3+); fmn c17h19n4o9p; formate; (gal)4 (glc)1 (glcnac)3 (lfuc)3 (cer)1 (13 - 14); gal-glcnac-gal globoside; (gal)4 (glc)1 (glcnac)2 (lfuc)1 (cer)1 (14); galactitol; d-glucosamine; d-glucose; d-glucuronate; l-glutamine; l-glutamate(1-); 5 l glutamyl l alanine c8h13n2o5; gamma-glutamyl-beta-cyanoalanine; glycine; glycine betaine; (s)-glycerate; glycylglycine c4h8n2o3; glycylleucine; glycylproline; glycylsarcosine; oxidized glutathione; gtp c10h12n5o14p3; guanine; hydrogen peroxide; apoa1; chitobiose; 3-keto-beta-d-galactose; lactose-6p; galactosylglycerol; 3-ketolactose; uroporphyrinogen i(8-); gamma-glutamyl-3-aminopropiononitrile; gm4-pool; gm2-pool; gm1-pool; ursodeoxycholate; tauroursodeoxycholate; prostaglandin a2; prostaglandin e3; umbelliferone; 7-hydroxy-2h-1-benzopyran-2-one; l-histidine; hypoxanthine; iodide; l-iduronate; idp c10h11n4o11p2.

Boundary reactions, extracellular space, both ways: l-isoleucine; imp c10h11n4o8p; indole 3 acetate c10h8no2; keratan sulfate i; (r)-lactate; (s)-lactate; l-cystine; l-leucine; leukotriene b4(1-); leukotriene c4 er; leucylleucine; limnen c; Linoleic Acid; l-lysinium(1+); maltopentaose; (s)-malate(2-); d-mannose; l-methionine; n-acetyl-beta-d-glucosaminyl-1,2-alpha-d-mannosyl-1,3-(n-acetyl-beta-d-glucosaminyl-1,2-alpha-d-mannosyl-1,6)-(n-acetyl-beta-d-glucosaminyl-1,4)-beta-d-mannosyl-1,4-n-acetyl-beta-d-glucosaminyl-r; nicotinamide; ammonium; naphthalene; norepinephrine; o2; 9-o-acetylated gd3; 9-o-acetylated gt3; hydroxide ion ho; naphthalene epoxide; oxalate; 1-alkyl 2-acteylglycerol 3-phosphocholine; peptidyl-l-lysine; perillyl alcohol; l-phenylalanine; phenylacetylglycine; protoheme c34h30fen4o4; phytanic acid; l-proline; l-prolinylglycine; prostaglandin-b1; prostaglandin-b2; 5-phospho-alpha-d-ribose 1-diphosphate; pyruvate; ubiquinol-10; all-trans-retinol; retinoate; d-ribose; riboflavin c17h20n4o6; de-fuc form of pa6; l-serine; (s)-3-sulfonatolactate(2-); spermidine; spermine c10h30n4; triglyceride; thiocyanate; thiamin monophosphate; thiamin triphosphate c12h16n4o10p3s; l-threonine; thymine c5h6n2o2; l-thyroxine; tolbutamide c; triiodothyronine; l-tryptophan; l-tyrosine; ump c9h11n2o9p; uracil; urate c5h4n4o3; urea ch4n2o; Uridine 5'-triphosphate; l-valine; calciol; (+)-vitamin d3; omega hydroxy dodecanoate (n-c12:0); omega hydroxy tetradecanoate (n-c14:0); choline c5h14no; cholate c; 1-timnodnoyl-cholesterol, cholesterol-ester (20:5, delta 5,8,11,14,17); 1-gamma-linolenoyl-cholesterol, cholesterol-ester (18:3, delta 6, 9, 12); 17alpha-hydroxyprogesterone; 5alpha-androstane-3,17-dione; androst-4-ene-3,17-dione; n(1)-acetylspermidine; 2-hydroxyestradiol-17beta; 5-s-glutathionyl-dopamine; 21-hydroxyallopregnanolone; (+-)-5-hydroxy-6e,8z,11z,14z,17z-eicosapentaenoic acid; 18r-hydroxy-5z,8z,11z,14z,16e-eicosapentaenoic acid; n-acetyl-d-galactosamine; hdl (high-density lipoprotein); hdl-remnant (high-density lipoprotein); pregnenolone sulfate; 7z,10z-hexadecadienoic acid; 3-hydroxy butyryl carnitine; 3-hydroxydodecanoylcarnitine; 3-hydroxydecanoylcarnitine; 3-hydroxyhexadecanoylcarnitine; 3-hydroxy-tetradecanoyl carnitine; tiglyl carnitine; (e)-2-methylbut-2-enoyl carnitin; isovaleryl carnitine; (z,z,z)-7,10,13-hexadecatrienoic acid; trans-delta-2-heptadecanoic acid; trans,cis,cis-2,11,14-eicosatrienoic acid.

Subsystem: EXTRACELLULAR EXCHANGE